# Butanoate metabolism - Listeria ivanovii subsp. londoniensis WSLC 30167
KEGG pathway lia00650
Organism: Listeria ivanovii subsp. londoniensis WSLC 30167 (Prokaryotes > Bacteria > Bacilli > Listeria)
Projected from a reference pathway through KEGG orthologs, so not all of it need apply to this organism.
Class: Metabolism > Carbohydrate metabolism

GABA (gamma-Aminobutyrate) shunt (module M00027, partly present):
1) L-Glutamate => 4-Aminobutanoate. L-Glutamate <=> 4-Aminobutanoate + CO2 (R00261, EC 4.1.1.15). Catalysed by glutamate decarboxylase: JL58_12115, JL58_12545.
2) 4-Aminobutanoate <=> Succinate semialdehyde. Reaction R01648 or R10178. No gene is listed for this step.
3) Succinate semialdehyde => Succinate. Succinate semialdehyde + NAD+ + H2O <=> Succinate + NADH + H+ (R00713, EC 1.2.1.16). Catalysed by succinate-semialdehyde dehydrogenase / glutarate-semialdehyde dehydrogenase: gabD (JL58_04795). Alternatively: Succinate semialdehyde + NADP+ + H2O <=> Succinate + NADPH + H+ (R00714, EC 1.2.1.16, 1.2.1.79). Catalysed by succinate-semialdehyde dehydrogenase / glutarate-semialdehyde dehydrogenase: gabD.

Further reactions:
* Acetyl-CoA <=> Acetoacetyl-CoA. 2 Acetyl-CoA <=> CoA + Acetoacetyl-CoA (R00238, EC 2.3.1.9). Catalysed by acetyl-CoA C-acetyltransferase: JL58_07425.
* Acetoacetyl-CoA + Acetyl-CoA => (S)-3-Hydroxy-3-methylglutaryl-CoA. (S)-3-Hydroxy-3-methylglutaryl-CoA + CoA <=> Acetyl-CoA + H2O + Acetoacetyl-CoA (R01978, EC 2.3.3.10). Catalysed by hydroxymethylglutaryl-CoA synthase: JL58_07430.
* Pyruvate => Acetyl-CoA. Acetyl-CoA + Formate <=> CoA + Pyruvate (R00212, EC 2.3.1.54). Catalysed by formate C-acetyltransferase: JL58_07295, JL58_10200.
* Pyruvate => (S)-2-Acetolactate. (S)-2-Acetolactate + CO2 <=> 2 Pyruvate (R00226, EC 2.2.1.6). Catalysed by acetolactate synthase I/II/III large subunit: JL58_10530, JL58_10650; acetolactate synthase I/III small subunit: JL58_10535.
* (S)-2-Acetolactate => (R)-Acetoin. (S)-2-Acetolactate <=> (R)-Acetoin + CO2 (R02948, EC 4.1.1.5). Catalysed by acetolactate decarboxylase: JL58_10570.
* Pyruvate => Acetyl-CoA. 2 Reduced ferredoxin + Acetyl-CoA + CO2 + 2 H+ <=> 2 Oxidized ferredoxin + Pyruvate + CoA (R01196, EC 1.2.7.1). Catalysed by pyruvate-ferredoxin/flavodoxin oxidoreductase: JL58_04320.
* Butanal => Butanoyl-CoA. Butanal + CoA + NAD+ <=> Butanoyl-CoA + NADH + H+ (R01172, EC 1.2.1.10). Catalysed by acetaldehyde dehydrogenase / alcohol dehydrogenase: JL58_08570.
* Butanoyl-CoA <=> Butanoylphosphate. Butanoyl-CoA + Orthophosphate <=> CoA + Butanoylphosphate (R01174, EC 2.3.1.19). Catalysed by phosphate butyryltransferase: JL58_07110.
* Butanoic acid <=> Butanoylphosphate. ATP + Butanoic acid <=> ADP + Butanoylphosphate (R01688, EC 2.7.2.7). Catalysed by butyrate kinase: JL58_07115.

Compounds on the reference map, across all species:
Pyruvate; Acetyl-CoA; L-Glutamate; 2-Oxoglutarate; Succinate; Succinyl-CoA; Fumarate; Methanol; Butanoyl-CoA; Acetoacetate; Acetone; Succinate semialdehyde; Butanoic acid; Acetoacetyl-CoA; 4-Aminobutanoate; (S)-3-Hydroxy-3-methylglutaryl-CoA; (R)-Malate; Diacetyl; (R)-Acetoin; Crotonoyl-CoA; 4-Hydroxybutanoic acid; (R)-3-Hydroxybutanoate; (S)-3-Hydroxybutanoyl-CoA; Maleic acid; Butanal; (S)-Acetoin; Propan-2-ol; Vinylacetyl-CoA; Glutaconyl-1-CoA; Butanoylphosphate; 2-Hydroxyglutarate; (R,R)-Butane-2,3-diol; (S,S)-Butane-2,3-diol; 2-Hydroxyglutaryl-CoA; (R)-3-Hydroxybutanoyl-CoA; (R)-3-((R)-3-Hydroxybutanoyloxy)butanoate; (S)-2-Acetolactate; 1-Butanol; Poly-beta-hydroxybutyrate; 3-Butynoate; 3-Butyn-1-al; 3-Butyn-1-ol; 4-Hydroxybutyryl-CoA; Methyl acetate; meso-2,3-Butanediol; Propane; Butane

Related pathways:
* Glycolysis / Gluconeogenesis; Citrate cycle (TCA cycle); Alanine, aspartate and glutamate metabolism; Arginine and proline metabolism; Pyruvate metabolism; Vitamin B6 metabolism
